Transport, extracellular in Homo sapiens (part 1 of 12)
Subsystem of model_modified (SysBioChalmers/EnzymeConstrained_humanModels), a genome-scale metabolic model of Homo sapiens. It holds 2236 reactions and 355 genes.

1. HMR_1895
   ATP [endoplasmic reticulum] + bilirubin-bisglucuronoside [endoplasmic reticulum] + H2O [endoplasmic reticulum] → ADP [endoplasmic reticulum] + bilirubin-bisglucuronoside [extracellular] + Pi [endoplasmic reticulum]
   Genes: ABCC2 or ABCC1

2. HMR_6104
   bilirubin-bisglucuronoside [extracellular] + GSH [cytosol] + HCO3- [cytosol] ⇌ bilirubin-bisglucuronoside [cytosol] + GSH [extracellular] + HCO3- [extracellular]
   Genes: SLCO1B1

3. HMR_6136
   bilirubin-bisglucuronoside [extracellular] + glutathionyl-leukotriene C4 [cytosol] + HCO3- [cytosol] ⇌ bilirubin-bisglucuronoside [cytosol] + glutathionyl-leukotriene C4 [extracellular] + HCO3- [extracellular]
   Genes: SLCO1B1

4. HMR_6137
   bilirubin-bisglucuronoside [extracellular] + HCO3- [cytosol] + S-glutathionyl-2-4-dinitrobenzene [cytosol] ⇌ bilirubin-bisglucuronoside [cytosol] + HCO3- [extracellular] + S-glutathionyl-2-4-dinitrobenzene [extracellular]
   Genes: SLCO1B1

5. HMR_6138
   bilirubin-bisglucuronoside [extracellular] + HCO3- [cytosol] + S-glutathionyl-ethacrynic acid [cytosol] ⇌ bilirubin-bisglucuronoside [cytosol] + HCO3- [extracellular] + S-glutathionyl-ethacrynic acid [extracellular]
   Genes: SLCO1B1

6. Bilirubin Beta-Diglucuronide Transport Mdr (BILDGLCURte)
   ATP [cytosol] + bilirubin-bisglucuronoside [cytosol] + H2O [cytosol] → ADP [cytosol] + bilirubin-bisglucuronoside [extracellular] + H+ [cytosol] + Pi [cytosol]
   Genes: ABCC2 or ABCC1 or ABCC3

7. HMR_8631
   bilirubin-bisglucuronoside [extracellular] + HCO3- [cytosol] → bilirubin-bisglucuronoside [cytosol] + HCO3- [extracellular]
   Genes: SLCO1B1

8. HMR_1898
   glutathionyl-leukotriene C4 [cytosol] + HCO3- [cytosol] + noradrenaline [extracellular] ⇌ glutathionyl-leukotriene C4 [extracellular] + HCO3- [extracellular] + noradrenaline [cytosol]
   Genes: SLC7A9 or SLCO1A2 or SLCO1B3

9. HMR_1901
   glutathionyl-leukotriene C4 [cytosol] + HCO3- [cytosol] + serotonin [extracellular] ⇌ glutathionyl-leukotriene C4 [extracellular] + HCO3- [extracellular] + serotonin [cytosol]
   Genes: SLC7A9 or SLCO1A2 or SLCO1B3

10. HMR_1904
   acetylcholine [extracellular] + glutathionyl-leukotriene C4 [cytosol] + HCO3- [cytosol] ⇌ acetylcholine [cytosol] + glutathionyl-leukotriene C4 [extracellular] + HCO3- [extracellular]
   Genes: SLC7A9 or SLCO1A2 or SLCO1B3

11. HMR_1905
   acetylcholine [extracellular] + HCO3- [cytosol] + S-glutathionyl-2-4-dinitrobenzene [cytosol] ⇌ acetylcholine [cytosol] + HCO3- [extracellular] + S-glutathionyl-2-4-dinitrobenzene [extracellular]
   Genes: SLC7A9 or SLCO1A2 or SLCO1B3

12. HMR_1906
   acetylcholine [extracellular] + HCO3- [cytosol] + S-glutathionyl-ethacrynic acid [cytosol] ⇌ acetylcholine [cytosol] + HCO3- [extracellular] + S-glutathionyl-ethacrynic acid [extracellular]
   Genes: SLC7A9 or SLCO1A2 or SLCO1B3

13. HMR_6216
   acetylcholine [extracellular] + GSH [cytosol] + HCO3- [cytosol] ⇌ acetylcholine [cytosol] + GSH [extracellular] + HCO3- [extracellular]
   Genes: SLCO1A2

14. HMR_6245
   acetylcholine [cytosol] ⇌ acetylcholine [extracellular]
   Genes: SLC22A2 or SLC22A3 or SLC22A1

15. Major Facilitator (Mfs) Tcdb:2.A.1.19.1 (r2338)
   acetylcholine [extracellular] ⇌ acetylcholine [cytosol]
   Genes: SLC22A1
   Evidence: PMID 12883891

16. HMR_7681
   3 acetylcholine [cytosol] + 2 ATP [cytosol] + 2 H2O [cytosol] → 3 acetylcholine [extracellular] + 2 ADP [cytosol] + 2 Pi [cytosol]
   Genes: SLC18A3

17. Acetylcholine Secretion via Secretory Vesicle (ATP Driven) (ACHVESSEC)
   acetylcholine [cytosol] + ATP [cytosol] + H2O [cytosol] → acetylcholine [extracellular] + ADP [cytosol] + H+ [cytosol] + Pi [cytosol]
   Genes: SLC18A3
   Evidence: PMID 12827358, 15383652

18. Resistance-Nodulation-Cell Division (Rnd) Tcdb:2.A.60.1.14 (r2491)
   acetylcholine [cytosol] + glutathionyl-leukotriene C4 [extracellular] + HCO3- [extracellular] → acetylcholine [extracellular] + glutathionyl-leukotriene C4 [cytosol] + HCO3- [cytosol]
   Genes: SLCO1A2
   Evidence: PMID 14579113

19. HMR_1907
   dopamine [extracellular] + glutathionyl-leukotriene C4 [cytosol] + HCO3- [cytosol] ⇌ dopamine [cytosol] + glutathionyl-leukotriene C4 [extracellular] + HCO3- [extracellular]
   Genes: SLC7A9 or SLCO1A2 or SLCO1B3

20. HMR_1908
   dopamine [extracellular] + HCO3- [cytosol] + S-glutathionyl-2-4-dinitrobenzene [cytosol] ⇌ dopamine [cytosol] + HCO3- [extracellular] + S-glutathionyl-2-4-dinitrobenzene [extracellular]
   Genes: SLC7A9 or SLCO1A2 or SLCO1B3

21. HMR_1909
   dopamine [extracellular] + HCO3- [cytosol] + S-glutathionyl-ethacrynic acid [cytosol] ⇌ dopamine [cytosol] + HCO3- [extracellular] + S-glutathionyl-ethacrynic acid [extracellular]
   Genes: SLC7A9 or SLCO1A2 or SLCO1B3

22. HMR_6217
   dopamine [extracellular] + GSH [cytosol] + HCO3- [cytosol] ⇌ dopamine [cytosol] + GSH [extracellular] + HCO3- [extracellular]
   Genes: SLCO1A2

23. HMR_6732
   dopamine [cytosol] ⇌ dopamine [extracellular]
   Genes: SLC22A2 or SLC22A3 or SLC29A4 or SLC22A1

24. HMR_6733
   dopamine [extracellular] + 2 Na+ [extracellular] → dopamine [cytosol] + 2 Na+ [cytosol]
   Genes: SLC6A2 or SLC6A3

25. HMR_7636
   2 ATP [cytosol] + 3 dopamine [cytosol] + 2 H2O [cytosol] → 2 ADP [cytosol] + 3 dopamine [extracellular] + 2 Pi [cytosol]
   Genes: SLC18A1 or SLC18A2

26. HMR 9614 (HMR_9614)
   dopamine [extracellular] + Na+ [extracellular] → dopamine [cytosol] + Na+ [cytosol]
   Genes: SLC6A3

27. Transport of Dopamine via Uniport (DOPAtu), EC 1.14.18.1
   dopamine [extracellular] ⇌ dopamine [cytosol]
   Genes: SLC22A2 or SLC22A3 or SLC22A5
   Evidence: PMID 12883891

28. Secretion of Dopamine via Secretory Vesicle (ATP Driven) (DOPAVESSEC), EC 2.1.1.6
   ATP [cytosol] + dopamine [cytosol] + H2O [cytosol] → ADP [cytosol] + dopamine [extracellular] + H+ [cytosol] + Pi [cytosol]
   Genes: SLC18A1 or SLC18A2
   Evidence: PMID 12827358, 15383652

29. Dopa Transport by Ent4 (DOPAENT4tc)
   dopamine [extracellular] + H+ [extracellular] ⇌ dopamine [cytosol] + H+ [cytosol]
   Genes: SLC29A4

30. Resistance-Nodulation-Cell Division (Rnd) Tcdb:2.A.60.1.14 (r2494)
   dopamine [cytosol] + glutathionyl-leukotriene C4 [extracellular] + HCO3- [extracellular] → dopamine [extracellular] + glutathionyl-leukotriene C4 [cytosol] + HCO3- [cytosol]
   Genes: SLCO1A2
   Evidence: PMID 14579113

31. HMR_5443
   ATP [cytosol] + glutathionyl-leukotriene C4 [cytosol] + H2O [cytosol] → ADP [cytosol] + glutathionyl-leukotriene C4 [extracellular] + Pi [cytosol]
   Genes: ABCC5

32. HMR_6068
   glutathionyl-leukotriene C4 [cytosol] + HCO3- [cytosol] + lithocholate [extracellular] ⇌ glutathionyl-leukotriene C4 [extracellular] + HCO3- [extracellular] + lithocholate [cytosol]
   Genes: SLCO1A2

33. HMR_6071
   glutathionyl-leukotriene C4 [cytosol] + HCO3- [cytosol] + taurolithocholate [extracellular] ⇌ glutathionyl-leukotriene C4 [extracellular] + HCO3- [extracellular] + taurolithocholate [cytosol]
   Genes: SLCO1A2

34. HMR_6074
   glutathionyl-leukotriene C4 [cytosol] + glycolithocholate [extracellular] + HCO3- [cytosol] ⇌ glutathionyl-leukotriene C4 [extracellular] + glycolithocholate [cytosol] + HCO3- [extracellular]
   Genes: SLCO1A2

35. HMR_6077
   glutathionyl-leukotriene C4 [cytosol] + HCO3- [cytosol] + ursodeoxycholate [extracellular] ⇌ glutathionyl-leukotriene C4 [extracellular] + HCO3- [extracellular] + ursodeoxycholate [cytosol]
   Genes: SLCO1A2

36. HMR_6080
   glutathionyl-leukotriene C4 [cytosol] + HCO3- [cytosol] + tauroursodeoxycholate [extracellular] ⇌ glutathionyl-leukotriene C4 [extracellular] + HCO3- [extracellular] + tauroursodeoxycholate [cytosol]
   Genes: SLCO1A2

37. HMR_6083
   glutathionyl-leukotriene C4 [cytosol] + glycoursodeoxycholate [extracellular] + HCO3- [cytosol] ⇌ glutathionyl-leukotriene C4 [extracellular] + glycoursodeoxycholate [cytosol] + HCO3- [extracellular]
   Genes: SLCO1A2

38. HMR_6086
   glutathionyl-leukotriene C4 [cytosol] + HCO3- [cytosol] + sulfoglycolithocholate [extracellular] ⇌ glutathionyl-leukotriene C4 [extracellular] + HCO3- [extracellular] + sulfoglycolithocholate [cytosol]
   Genes: SLCO1A2

39. HMR_6089
   glutathionyl-leukotriene C4 [cytosol] + HCO3- [cytosol] + sulfotaurolithocholate [extracellular] ⇌ glutathionyl-leukotriene C4 [extracellular] + HCO3- [extracellular] + sulfotaurolithocholate [cytosol]
   Genes: SLCO1A2

40. HMR_6092
   glutathionyl-leukotriene C4 [cytosol] + HCO3- [cytosol] + sulfochenodeoxycholate [extracellular] ⇌ glutathionyl-leukotriene C4 [extracellular] + HCO3- [extracellular] + sulfochenodeoxycholate [cytosol]
   Genes: SLCO1A2

41. HMR_6108
   bilirubin [extracellular] + glutathionyl-leukotriene C4 [cytosol] + HCO3- [cytosol] ⇌ bilirubin [cytosol] + glutathionyl-leukotriene C4 [extracellular] + HCO3- [extracellular]
   Genes: SLCO1A2

42. HMR_6095
   bilirubin [extracellular] + GSH [cytosol] + HCO3- [cytosol] ⇌ bilirubin [cytosol] + GSH [extracellular] + HCO3- [extracellular]
   Genes: SLCO1A2

43. HMR_6109
   bilirubin [extracellular] + HCO3- [cytosol] + S-glutathionyl-2-4-dinitrobenzene [cytosol] ⇌ bilirubin [cytosol] + HCO3- [extracellular] + S-glutathionyl-2-4-dinitrobenzene [extracellular]
   Genes: SLCO1A2

44. HMR_6110
   bilirubin [extracellular] + HCO3- [cytosol] + S-glutathionyl-ethacrynic acid [cytosol] ⇌ bilirubin [cytosol] + HCO3- [extracellular] + S-glutathionyl-ethacrynic acid [extracellular]
   Genes: SLCO1A2

45. HMR_1899
   HCO3- [cytosol] + noradrenaline [extracellular] + S-glutathionyl-2-4-dinitrobenzene [cytosol] ⇌ HCO3- [extracellular] + noradrenaline [cytosol] + S-glutathionyl-2-4-dinitrobenzene [extracellular]
   Genes: SLC7A9 or SLCO1A2 or SLCO1B3

46. HMR_1900
   HCO3- [cytosol] + noradrenaline [extracellular] + S-glutathionyl-ethacrynic acid [cytosol] ⇌ HCO3- [extracellular] + noradrenaline [cytosol] + S-glutathionyl-ethacrynic acid [extracellular]
   Genes: SLC7A9 or SLCO1A2 or SLCO1B3

47. HMR_1902
   HCO3- [cytosol] + serotonin [extracellular] + S-glutathionyl-2-4-dinitrobenzene [cytosol] ⇌ HCO3- [extracellular] + serotonin [cytosol] + S-glutathionyl-2-4-dinitrobenzene [extracellular]
   Genes: SLC7A9 or SLCO1A2 or SLCO1B3

48. HMR_1903
   HCO3- [cytosol] + serotonin [extracellular] + S-glutathionyl-ethacrynic acid [cytosol] ⇌ HCO3- [extracellular] + serotonin [cytosol] + S-glutathionyl-ethacrynic acid [extracellular]
   Genes: SLC7A9 or SLCO1A2 or SLCO1B3

49. HMR_6060
   GSH [cytosol] + HCO3- [cytosol] + lithocholate [extracellular] ⇌ GSH [extracellular] + HCO3- [extracellular] + lithocholate [cytosol]
   Genes: SLCO1A2

50. HMR_6061
   GSH [cytosol] + HCO3- [cytosol] + taurolithocholate [extracellular] ⇌ GSH [extracellular] + HCO3- [extracellular] + taurolithocholate [cytosol]
   Genes: SLCO1A2

51. HMR_6062
   glycolithocholate [extracellular] + GSH [cytosol] + HCO3- [cytosol] ⇌ glycolithocholate [cytosol] + GSH [extracellular] + HCO3- [extracellular]
   Genes: SLCO1A2

52. HMR_6075
   glycolithocholate [extracellular] + HCO3- [cytosol] + S-glutathionyl-2-4-dinitrobenzene [cytosol] ⇌ glycolithocholate [cytosol] + HCO3- [extracellular] + S-glutathionyl-2-4-dinitrobenzene [extracellular]
   Genes: SLCO1A2

53. HMR_6076
   glycolithocholate [extracellular] + HCO3- [cytosol] + S-glutathionyl-ethacrynic acid [cytosol] ⇌ glycolithocholate [cytosol] + HCO3- [extracellular] + S-glutathionyl-ethacrynic acid [extracellular]
   Genes: SLCO1A2

54. HMR_6063
   GSH [cytosol] + HCO3- [cytosol] + ursodeoxycholate [extracellular] ⇌ GSH [extracellular] + HCO3- [extracellular] + ursodeoxycholate [cytosol]
   Genes: SLCO1A2

55. HMR_6064
   GSH [cytosol] + HCO3- [cytosol] + tauroursodeoxycholate [extracellular] ⇌ GSH [extracellular] + HCO3- [extracellular] + tauroursodeoxycholate [cytosol]
   Genes: SLCO1A2

56. HMR_6065
   glycoursodeoxycholate [extracellular] + GSH [cytosol] + HCO3- [cytosol] ⇌ glycoursodeoxycholate [cytosol] + GSH [extracellular] + HCO3- [extracellular]
   Genes: SLCO1A2

57. HMR_6084
   glycoursodeoxycholate [extracellular] + HCO3- [cytosol] + S-glutathionyl-2-4-dinitrobenzene [cytosol] ⇌ glycoursodeoxycholate [cytosol] + HCO3- [extracellular] + S-glutathionyl-2-4-dinitrobenzene [extracellular]
   Genes: SLCO1A2

58. HMR_6085
   glycoursodeoxycholate [extracellular] + HCO3- [cytosol] + S-glutathionyl-ethacrynic acid [cytosol] ⇌ glycoursodeoxycholate [cytosol] + HCO3- [extracellular] + S-glutathionyl-ethacrynic acid [extracellular]
   Genes: SLCO1A2

59. HMR_6066
   GSH [cytosol] + HCO3- [cytosol] + sulfoglycolithocholate [extracellular] ⇌ GSH [extracellular] + HCO3- [extracellular] + sulfoglycolithocholate [cytosol]
   Genes: SLCO1A2

60. HMR_6067
   GSH [cytosol] + HCO3- [cytosol] + sulfotaurolithocholate [extracellular] ⇌ GSH [extracellular] + HCO3- [extracellular] + sulfotaurolithocholate [cytosol]
   Genes: SLCO1A2

61. HMR_6097
   GSH [cytosol] + HCO3- [cytosol] + thyroxine [extracellular] ⇌ GSH [extracellular] + HCO3- [extracellular] + thyroxine [cytosol]
   Genes: SLCO1A2

62. HMR_6099
   GSH [cytosol] + HCO3- [cytosol] + triiodothyronine [extracellular] ⇌ GSH [extracellular] + HCO3- [extracellular] + triiodothyronine [cytosol]
   Genes: SLCO1A2

63. HMR_6100
   GSH [cytosol] + HCO3- [cytosol] + reverse triiodthyronine [extracellular] ⇌ GSH [extracellular] + HCO3- [extracellular] + reverse triiodthyronine [cytosol]
   Genes: SLCO1A2

64. HMR_6102
   GSH [cytosol] + HCO3- [cytosol] + prostaglandin E2 [extracellular] ⇌ GSH [extracellular] + HCO3- [extracellular] + prostaglandin E2 [cytosol]
   Genes: SLCO1A2

65. HMR_6103
   GSH [cytosol] + HCO3- [cytosol] + leukotriene C4 [extracellular] ⇌ GSH [extracellular] + HCO3- [extracellular] + leukotriene C4 [cytosol]
   Genes: SLCO1B1

66. HMR_6105
   GSH [cytosol] + HCO3- [cytosol] + thromboxane B2 [extracellular] ⇌ GSH [extracellular] + HCO3- [extracellular] + thromboxane B2 [cytosol]
   Genes: SLCO1B1

67. HMR_6106
   GSH [cytosol] + HCO3- [cytosol] + leukotriene E4 [extracellular] ⇌ GSH [extracellular] + HCO3- [extracellular] + leukotriene E4 [cytosol]
   Genes: SLCO1B1

68. HMR_6107
   bilirubin-monoglucuronoside [extracellular] + GSH [cytosol] + HCO3- [cytosol] ⇌ bilirubin-monoglucuronoside [cytosol] + GSH [extracellular] + HCO3- [extracellular]
   Genes: SLCO1B1

69. HMR_6160
   bilirubin-monoglucuronoside [extracellular] + glutathionyl-leukotriene C4 [cytosol] + HCO3- [cytosol] ⇌ bilirubin-monoglucuronoside [cytosol] + glutathionyl-leukotriene C4 [extracellular] + HCO3- [extracellular]
   Genes: SLCO1B1

70. HMR_6161
   bilirubin-monoglucuronoside [extracellular] + HCO3- [cytosol] + S-glutathionyl-2-4-dinitrobenzene [cytosol] ⇌ bilirubin-monoglucuronoside [cytosol] + HCO3- [extracellular] + S-glutathionyl-2-4-dinitrobenzene [extracellular]
   Genes: SLCO1B1

71. HMR_6162
   bilirubin-monoglucuronoside [extracellular] + HCO3- [cytosol] + S-glutathionyl-ethacrynic acid [cytosol] ⇌ bilirubin-monoglucuronoside [cytosol] + HCO3- [extracellular] + S-glutathionyl-ethacrynic acid [extracellular]
   Genes: SLCO1B1

72. HMR_8633
   ATP [cytosol] + bilirubin-monoglucuronoside [cytosol] + H2O [cytosol] → ADP [cytosol] + bilirubin-monoglucuronoside [extracellular] + Pi [cytosol]
   Genes: ABCC1

73. HMR_8632
   bilirubin-monoglucuronoside [extracellular] + HCO3- [cytosol] → bilirubin-monoglucuronoside [cytosol] + HCO3- [extracellular]
   Genes: SLCO1B3 or SLCO1B1

74. Bilirubin Monoglucuronide Transport Mdr (BILGLCURte)
   ATP [cytosol] + bilirubin-monoglucuronoside [cytosol] + H2O [cytosol] → ADP [cytosol] + bilirubin-monoglucuronoside [extracellular] + H+ [cytosol] + Pi [cytosol]
   Genes: ABCC1

75. HMR_6069
   HCO3- [cytosol] + lithocholate [extracellular] + S-glutathionyl-2-4-dinitrobenzene [cytosol] ⇌ HCO3- [extracellular] + lithocholate [cytosol] + S-glutathionyl-2-4-dinitrobenzene [extracellular]
   Genes: SLCO1A2

76. HMR_6070
   HCO3- [cytosol] + lithocholate [extracellular] + S-glutathionyl-ethacrynic acid [cytosol] ⇌ HCO3- [extracellular] + lithocholate [cytosol] + S-glutathionyl-ethacrynic acid [extracellular]
   Genes: SLCO1A2

77. HMR_6072
   HCO3- [cytosol] + S-glutathionyl-2-4-dinitrobenzene [cytosol] + taurolithocholate [extracellular] ⇌ HCO3- [extracellular] + S-glutathionyl-2-4-dinitrobenzene [extracellular] + taurolithocholate [cytosol]
   Genes: SLCO1A2

78. HMR_6073
   HCO3- [cytosol] + S-glutathionyl-ethacrynic acid [cytosol] + taurolithocholate [extracellular] ⇌ HCO3- [extracellular] + S-glutathionyl-ethacrynic acid [extracellular] + taurolithocholate [cytosol]
   Genes: SLCO1A2

79. HMR_6078
   HCO3- [cytosol] + S-glutathionyl-2-4-dinitrobenzene [cytosol] + ursodeoxycholate [extracellular] ⇌ HCO3- [extracellular] + S-glutathionyl-2-4-dinitrobenzene [extracellular] + ursodeoxycholate [cytosol]
   Genes: SLCO1A2

80. HMR_6079
   HCO3- [cytosol] + S-glutathionyl-ethacrynic acid [cytosol] + ursodeoxycholate [extracellular] ⇌ HCO3- [extracellular] + S-glutathionyl-ethacrynic acid [extracellular] + ursodeoxycholate [cytosol]
   Genes: SLCO1A2

81. HMR_6081
   HCO3- [cytosol] + S-glutathionyl-2-4-dinitrobenzene [cytosol] + tauroursodeoxycholate [extracellular] ⇌ HCO3- [extracellular] + S-glutathionyl-2-4-dinitrobenzene [extracellular] + tauroursodeoxycholate [cytosol]
   Genes: SLCO1A2

82. HMR_6082
   HCO3- [cytosol] + S-glutathionyl-ethacrynic acid [cytosol] + tauroursodeoxycholate [extracellular] ⇌ HCO3- [extracellular] + S-glutathionyl-ethacrynic acid [extracellular] + tauroursodeoxycholate [cytosol]
   Genes: SLCO1A2

83. HMR_6087
   HCO3- [cytosol] + S-glutathionyl-2-4-dinitrobenzene [cytosol] + sulfoglycolithocholate [extracellular] ⇌ HCO3- [extracellular] + S-glutathionyl-2-4-dinitrobenzene [extracellular] + sulfoglycolithocholate [cytosol]
   Genes: SLCO1A2

84. HMR_6088
   HCO3- [cytosol] + S-glutathionyl-ethacrynic acid [cytosol] + sulfoglycolithocholate [extracellular] ⇌ HCO3- [extracellular] + S-glutathionyl-ethacrynic acid [extracellular] + sulfoglycolithocholate [cytosol]
   Genes: SLCO1A2

85. HMR_6090
   HCO3- [cytosol] + S-glutathionyl-2-4-dinitrobenzene [cytosol] + sulfotaurolithocholate [extracellular] ⇌ HCO3- [extracellular] + S-glutathionyl-2-4-dinitrobenzene [extracellular] + sulfotaurolithocholate [cytosol]
   Genes: SLCO1A2

86. HMR_6091
   HCO3- [cytosol] + S-glutathionyl-ethacrynic acid [cytosol] + sulfotaurolithocholate [extracellular] ⇌ HCO3- [extracellular] + S-glutathionyl-ethacrynic acid [extracellular] + sulfotaurolithocholate [cytosol]
   Genes: SLCO1A2

87. HMR_6093
   HCO3- [cytosol] + S-glutathionyl-2-4-dinitrobenzene [cytosol] + sulfochenodeoxycholate [extracellular] ⇌ HCO3- [extracellular] + S-glutathionyl-2-4-dinitrobenzene [extracellular] + sulfochenodeoxycholate [cytosol]
   Genes: SLCO1A2

88. HMR_6094
   HCO3- [cytosol] + S-glutathionyl-ethacrynic acid [cytosol] + sulfochenodeoxycholate [extracellular] ⇌ HCO3- [extracellular] + S-glutathionyl-ethacrynic acid [extracellular] + sulfochenodeoxycholate [cytosol]
   Genes: SLCO1A2

89. HMR_6111
   glutathionyl-leukotriene C4 [cytosol] + HCO3- [cytosol] + thyroxine [extracellular] ⇌ glutathionyl-leukotriene C4 [extracellular] + HCO3- [extracellular] + thyroxine [cytosol]
   Genes: SLCO1A2

90. HMR_6114
   glutathionyl-leukotriene C4 [cytosol] + HCO3- [cytosol] + triiodothyronine [extracellular] ⇌ glutathionyl-leukotriene C4 [extracellular] + HCO3- [extracellular] + triiodothyronine [cytosol]
   Genes: SLCO1A2

91. HMR_6117
   glutathionyl-leukotriene C4 [cytosol] + HCO3- [cytosol] + reverse triiodthyronine [extracellular] ⇌ glutathionyl-leukotriene C4 [extracellular] + HCO3- [extracellular] + reverse triiodthyronine [cytosol]
   Genes: SLCO1A2

92. HMR_6120
   glutathionyl-leukotriene C4 [cytosol] + HCO3- [cytosol] + prostaglandin E2 [extracellular] ⇌ glutathionyl-leukotriene C4 [extracellular] + HCO3- [extracellular] + prostaglandin E2 [cytosol]
   Genes: SLCO1A2

93. HMR_6123
   arachidonate [extracellular] + glutathionyl-leukotriene C4 [cytosol] + HCO3- [cytosol] ⇌ arachidonate [cytosol] + glutathionyl-leukotriene C4 [extracellular] + HCO3- [extracellular]
   Genes: SLCO1B1

94. HMR_0411
   arachidonate [cytosol] + ATP [cytosol] + H2O [cytosol] → ADP [cytosol] + arachidonate [extracellular] + Pi [cytosol]
   Genes: ABCA1

95. HMR_0408
   arachidonate [extracellular] → arachidonate [cytosol]
   Genes: FABP3 or SLC27A1 or CD36 or SLC27A3 or FABP2 or FABP1 or FABP7 or FABP5 or SLC27A4 or FABP6 or FABP4 or FABP12 or FABP9

96. HMR_6124
   arachidonate [extracellular] + HCO3- [cytosol] + S-glutathionyl-2-4-dinitrobenzene [cytosol] ⇌ arachidonate [cytosol] + HCO3- [extracellular] + S-glutathionyl-2-4-dinitrobenzene [extracellular]
   Genes: SLCO1B1

97. HMR_6125
   arachidonate [extracellular] + HCO3- [cytosol] + S-glutathionyl-ethacrynic acid [cytosol] ⇌ arachidonate [cytosol] + HCO3- [extracellular] + S-glutathionyl-ethacrynic acid [extracellular]
   Genes: SLCO1B1

98. HMR_6218
   arachidonate [extracellular] + GSH [cytosol] + HCO3- [cytosol] ⇌ arachidonate [cytosol] + GSH [extracellular] + HCO3- [extracellular]
   Genes: SLCO2A1

99. Fatty Acid Electroneutral Transport (FATP5t), EC 4.2.1.74
   arachidonate [cytosol] + Na+ [cytosol] ⇌ arachidonate [extracellular] + Na+ [extracellular]
   Genes: SLC27A5
   Evidence: PMID 10479480, 12856180, 15522816

100. HMR_8943, EC 6.2.1.-
   arachidonate [extracellular] + Na+ [extracellular] → arachidonate [cytosol] + Na+ [cytosol]
   Genes: SLC27A1 or SLC27A3 or SLC27A4

101. ATP-Binding Cassette (ABC) Tcdb:3.A.1.211.1 (r1514), EC 1.3.3.6
   arachidonate [cytosol] + ATP [cytosol] + H2O [cytosol] → ADP [cytosol] + arachidonate [extracellular] + H+ [cytosol] + Pi [cytosol]
   Genes: ABCA1
   Evidence: PMID 16858612

102. Arachidonate (N-C18:1) Transport by FATP (ARACHDFATPtc)
   arachidonate [extracellular] + ATP [cytosol] + CoA [cytosol] → AMP [cytosol] + arachidonyl-CoA [cytosol] + PPi [cytosol]
   Genes: SLC27A1 or SLC27A4

103. HMR_6214
   GSH [cytosol] + HCO3- [cytosol] + noradrenaline [extracellular] ⇌ GSH [extracellular] + HCO3- [extracellular] + noradrenaline [cytosol]
   Genes: SLCO1A2

104. HMR_6215
   GSH [cytosol] + HCO3- [cytosol] + serotonin [extracellular] ⇌ GSH [extracellular] + HCO3- [extracellular] + serotonin [cytosol]
   Genes: SLCO1A2

105. HMR_6219
   GSH [cytosol] + HCO3- [cytosol] + LTD4 [extracellular] ⇌ GSH [extracellular] + HCO3- [extracellular] + LTD4 [cytosol]
   Genes: SLCO2A1

106. HMR_6220
   20-hydroxy-arachidonate [cytosol] + GSH [extracellular] + HCO3- [extracellular] ⇌ 20-hydroxy-arachidonate [extracellular] + GSH [cytosol] + HCO3- [cytosol]
   Genes: SLCO2A1

107. HMR_6142
   20-hydroxy-arachidonate [cytosol] + glutathionyl-leukotriene C4 [extracellular] + HCO3- [extracellular] ⇌ 20-hydroxy-arachidonate [extracellular] + glutathionyl-leukotriene C4 [cytosol] + HCO3- [cytosol]
   Genes: SLCO1B1

108. HMR_6143
   20-hydroxy-arachidonate [cytosol] + HCO3- [extracellular] + S-glutathionyl-2-4-dinitrobenzene [extracellular] ⇌ 20-hydroxy-arachidonate [extracellular] + HCO3- [cytosol] + S-glutathionyl-2-4-dinitrobenzene [cytosol]
   Genes: SLCO1B1

109. HMR_6144
   20-hydroxy-arachidonate [cytosol] + HCO3- [extracellular] + S-glutathionyl-ethacrynic acid [extracellular] ⇌ 20-hydroxy-arachidonate [extracellular] + HCO3- [cytosol] + S-glutathionyl-ethacrynic acid [cytosol]
   Genes: SLCO1B1

110. HMR_1878
   HCO3- [cytosol] + taurocholate [extracellular] → HCO3- [extracellular] + taurocholate [cytosol]
   Genes: SLCO1A2 or SLCO4A1 or SLCO1B3 or SLCO1B1

111. HMR_6112
   HCO3- [cytosol] + S-glutathionyl-2-4-dinitrobenzene [cytosol] + thyroxine [extracellular] ⇌ HCO3- [extracellular] + S-glutathionyl-2-4-dinitrobenzene [extracellular] + thyroxine [cytosol]
   Genes: SLCO1A2

112. HMR_6113
   HCO3- [cytosol] + S-glutathionyl-ethacrynic acid [cytosol] + thyroxine [extracellular] ⇌ HCO3- [extracellular] + S-glutathionyl-ethacrynic acid [extracellular] + thyroxine [cytosol]
   Genes: SLCO1A2

113. HMR_6115
   HCO3- [cytosol] + S-glutathionyl-2-4-dinitrobenzene [cytosol] + triiodothyronine [extracellular] ⇌ HCO3- [extracellular] + S-glutathionyl-2-4-dinitrobenzene [extracellular] + triiodothyronine [cytosol]
   Genes: SLCO1A2

114. HMR_6116
   HCO3- [cytosol] + S-glutathionyl-ethacrynic acid [cytosol] + triiodothyronine [extracellular] ⇌ HCO3- [extracellular] + S-glutathionyl-ethacrynic acid [extracellular] + triiodothyronine [cytosol]
   Genes: SLCO1A2

115. HMR_6118
   HCO3- [cytosol] + reverse triiodthyronine [extracellular] + S-glutathionyl-2-4-dinitrobenzene [cytosol] ⇌ HCO3- [extracellular] + reverse triiodthyronine [cytosol] + S-glutathionyl-2-4-dinitrobenzene [extracellular]
   Genes: SLCO1A2

116. HMR_6119
   HCO3- [cytosol] + reverse triiodthyronine [extracellular] + S-glutathionyl-ethacrynic acid [cytosol] ⇌ HCO3- [extracellular] + reverse triiodthyronine [cytosol] + S-glutathionyl-ethacrynic acid [extracellular]
   Genes: SLCO1A2

117. HMR_6121
   HCO3- [cytosol] + prostaglandin E2 [extracellular] + S-glutathionyl-2-4-dinitrobenzene [cytosol] ⇌ HCO3- [extracellular] + prostaglandin E2 [cytosol] + S-glutathionyl-2-4-dinitrobenzene [extracellular]
   Genes: SLCO1A2

118. HMR_6122
   HCO3- [cytosol] + prostaglandin E2 [extracellular] + S-glutathionyl-ethacrynic acid [cytosol] ⇌ HCO3- [extracellular] + prostaglandin E2 [cytosol] + S-glutathionyl-ethacrynic acid [extracellular]
   Genes: SLCO1A2

119. HMR_6126
   glutathionyl-leukotriene C4 [cytosol] + HCO3- [cytosol] + leukotriene C4 [extracellular] ⇌ glutathionyl-leukotriene C4 [extracellular] + HCO3- [extracellular] + leukotriene C4 [cytosol]
   Genes: SLCO1B1

120. HMR_6130
   estrone 3-sulfate [extracellular] + glutathionyl-leukotriene C4 [cytosol] + HCO3- [cytosol] ⇌ estrone 3-sulfate [cytosol] + glutathionyl-leukotriene C4 [extracellular] + HCO3- [extracellular]
   Genes: SLCO1B1

121. HMR_6131
   estrone 3-sulfate [extracellular] + HCO3- [cytosol] + S-glutathionyl-2-4-dinitrobenzene [cytosol] ⇌ estrone 3-sulfate [cytosol] + HCO3- [extracellular] + S-glutathionyl-2-4-dinitrobenzene [extracellular]
   Genes: SLCO1B1

122. HMR_6132
   estrone 3-sulfate [extracellular] + HCO3- [cytosol] + S-glutathionyl-ethacrynic acid [cytosol] ⇌ estrone 3-sulfate [cytosol] + HCO3- [extracellular] + S-glutathionyl-ethacrynic acid [extracellular]
   Genes: SLCO1B1

123. Estrone-Sulphate Transport by ABCa11 (ESTROSABCCte)
   ATP [cytosol] + estrone 3-sulfate [cytosol] + H2O [cytosol] → ADP [cytosol] + estrone 3-sulfate [extracellular] + H+ [cytosol] + Pi [cytosol]
   Genes: ABCC11

124. HMR_6129
   estrone 3-sulfate [extracellular] + HCO3- [cytosol] → estrone 3-sulfate [cytosol] + HCO3- [extracellular]
   Genes: SLCO1A2 or SLCO4A1 or SLCO1B3 or SLCO1B1 or SLCO2B1 or SLCO1C1 or SLCO3A1

125. HMR_6127
   HCO3- [cytosol] + leukotriene C4 [extracellular] + S-glutathionyl-2-4-dinitrobenzene [cytosol] ⇌ HCO3- [extracellular] + leukotriene C4 [cytosol] + S-glutathionyl-2-4-dinitrobenzene [extracellular]
   Genes: SLCO1B1

126. HMR_6128
   HCO3- [cytosol] + leukotriene C4 [extracellular] + S-glutathionyl-ethacrynic acid [cytosol] ⇌ HCO3- [extracellular] + leukotriene C4 [cytosol] + S-glutathionyl-ethacrynic acid [extracellular]
   Genes: SLCO1B1

127. HMR_6133
   dehydroepiandrosterone sulfate [extracellular] + glutathionyl-leukotriene C4 [cytosol] + HCO3- [cytosol] ⇌ dehydroepiandrosterone sulfate [cytosol] + glutathionyl-leukotriene C4 [extracellular] + HCO3- [extracellular]
   Genes: SLCO1B1

128. HMR_6134
   dehydroepiandrosterone sulfate [extracellular] + HCO3- [cytosol] + S-glutathionyl-2-4-dinitrobenzene [cytosol] ⇌ dehydroepiandrosterone sulfate [cytosol] + HCO3- [extracellular] + S-glutathionyl-2-4-dinitrobenzene [extracellular]
   Genes: SLCO1B1

129. HMR_6135
   dehydroepiandrosterone sulfate [extracellular] + HCO3- [cytosol] + S-glutathionyl-ethacrynic acid [cytosol] ⇌ dehydroepiandrosterone sulfate [cytosol] + HCO3- [extracellular] + S-glutathionyl-ethacrynic acid [extracellular]
   Genes: SLCO1B1

130. Dheas Intracellular Transport (DHEAStr)
   dehydroepiandrosterone sulfate [endoplasmic reticulum] ⇌ dehydroepiandrosterone sulfate [cytosol]

131. Dhea Transport by ABCa11 (DHEASABCCte)
   ATP [cytosol] + dehydroepiandrosterone sulfate [cytosol] + H2O [cytosol] → ADP [cytosol] + dehydroepiandrosterone sulfate [extracellular] + H+ [cytosol] + Pi [cytosol]
   Genes: ABCC11

132. HMR_6249
   dehydroepiandrosterone sulfate [extracellular] → dehydroepiandrosterone sulfate [cytosol]
   Genes: ABCC11 or SLCO2B1

133. HMR_8847
   dehydroepiandrosterone sulfate [extracellular] + HCO3- [cytosol] → dehydroepiandrosterone sulfate [cytosol] + HCO3- [extracellular]
   Genes: SLCO1A2 or SLCO1B3 or SLCO1B1 or SLCO2B1

134. HMR_6139
   glutathionyl-leukotriene C4 [cytosol] + HCO3- [cytosol] + LTD4 [extracellular] ⇌ glutathionyl-leukotriene C4 [extracellular] + HCO3- [extracellular] + LTD4 [cytosol]
   Genes: SLCO1B1

135. HMR_6145
   glutathionyl-leukotriene C4 [cytosol] + HCO3- [cytosol] + thromboxane B2 [extracellular] ⇌ glutathionyl-leukotriene C4 [extracellular] + HCO3- [extracellular] + thromboxane B2 [cytosol]
   Genes: SLCO1B1

136. HMR_6148
   glutathionyl-leukotriene C4 [cytosol] + HCO3- [cytosol] + leukotriene A4 [extracellular] ⇌ glutathionyl-leukotriene C4 [extracellular] + HCO3- [extracellular] + leukotriene A4 [cytosol]
   Genes: SLCO1B1

137. HMR_6151
   glutathionyl-leukotriene C4 [cytosol] + HCO3- [cytosol] + leukotriene B4 [extracellular] ⇌ glutathionyl-leukotriene C4 [extracellular] + HCO3- [extracellular] + leukotriene B4 [cytosol]
   Genes: SLCO1B1

138. HMR_6154
   glutathionyl-leukotriene C4 [cytosol] + HCO3- [cytosol] + leukotriene E4 [extracellular] ⇌ glutathionyl-leukotriene C4 [extracellular] + HCO3- [extracellular] + leukotriene E4 [cytosol]
   Genes: SLCO1B1

139. HMR_6157
   glutathionyl-leukotriene C4 [cytosol] + HCO3- [cytosol] + leukotriene F4 [extracellular] ⇌ glutathionyl-leukotriene C4 [extracellular] + HCO3- [extracellular] + leukotriene F4 [cytosol]
   Genes: SLCO1B1

140. HMR_6163
   glutathionyl-leukotriene C4 [cytosol] + HCO3- [cytosol] + prostaglandin A1 [extracellular] ⇌ glutathionyl-leukotriene C4 [extracellular] + HCO3- [extracellular] + prostaglandin A1 [cytosol]
   Genes: SLCO1B1

141. HMR_6166
   glutathionyl-leukotriene C4 [cytosol] + HCO3- [cytosol] + prostaglandin A2 [extracellular] ⇌ glutathionyl-leukotriene C4 [extracellular] + HCO3- [extracellular] + prostaglandin A2 [cytosol]
   Genes: SLCO1B1

142. HMR_6169
   glutathionyl-leukotriene C4 [cytosol] + HCO3- [cytosol] + prostaglandin B1 [extracellular] ⇌ glutathionyl-leukotriene C4 [extracellular] + HCO3- [extracellular] + prostaglandin B1 [cytosol]
   Genes: SLCO1B1

143. HMR_6172
   glutathionyl-leukotriene C4 [cytosol] + HCO3- [cytosol] + prostaglandin B2 [extracellular] ⇌ glutathionyl-leukotriene C4 [extracellular] + HCO3- [extracellular] + prostaglandin B2 [cytosol]
   Genes: SLCO1B1

144. HMR_6175
   glutathionyl-leukotriene C4 [cytosol] + HCO3- [cytosol] + prostaglandin C1 [extracellular] ⇌ glutathionyl-leukotriene C4 [extracellular] + HCO3- [extracellular] + prostaglandin C1 [cytosol]
   Genes: SLCO1B1

145. HMR_6178
   glutathionyl-leukotriene C4 [cytosol] + HCO3- [cytosol] + prostaglandin C2 [extracellular] ⇌ glutathionyl-leukotriene C4 [extracellular] + HCO3- [extracellular] + prostaglandin C2 [cytosol]
   Genes: SLCO1B1

146. HMR_6181
   glutathionyl-leukotriene C4 [cytosol] + HCO3- [cytosol] + prostaglandin D1 [extracellular] ⇌ glutathionyl-leukotriene C4 [extracellular] + HCO3- [extracellular] + prostaglandin D1 [cytosol]
   Genes: SLCO1B1

147. HMR_6184
   glutathionyl-leukotriene C4 [cytosol] + HCO3- [cytosol] + prostaglandin D2 [extracellular] ⇌ glutathionyl-leukotriene C4 [extracellular] + HCO3- [extracellular] + prostaglandin D2 [cytosol]
   Genes: SLCO1B1

148. HMR_6187
   glutathionyl-leukotriene C4 [cytosol] + HCO3- [cytosol] + prostaglandin D3 [extracellular] ⇌ glutathionyl-leukotriene C4 [extracellular] + HCO3- [extracellular] + prostaglandin D3 [cytosol]
   Genes: SLCO1B1

149. HMR_6190
   glutathionyl-leukotriene C4 [cytosol] + HCO3- [cytosol] + prostaglandin E1 [extracellular] ⇌ glutathionyl-leukotriene C4 [extracellular] + HCO3- [extracellular] + prostaglandin E1 [cytosol]
   Genes: SLCO1B1

150. HMR_6193
   glutathionyl-leukotriene C4 [cytosol] + HCO3- [cytosol] + prostaglandin E3 [extracellular] ⇌ glutathionyl-leukotriene C4 [extracellular] + HCO3- [extracellular] + prostaglandin E3 [cytosol]
   Genes: SLCO1B1

151. HMR_6196
   glutathionyl-leukotriene C4 [cytosol] + HCO3- [cytosol] + prostaglandin F1alpha [extracellular] ⇌ glutathionyl-leukotriene C4 [extracellular] + HCO3- [extracellular] + prostaglandin F1alpha [cytosol]
   Genes: SLCO1B1

152. HMR_6199
   glutathionyl-leukotriene C4 [cytosol] + HCO3- [cytosol] + prostaglandin F2alpha [extracellular] ⇌ glutathionyl-leukotriene C4 [extracellular] + HCO3- [extracellular] + prostaglandin F2alpha [cytosol]
   Genes: SLCO1B1

153. HMR_6202
   glutathionyl-leukotriene C4 [cytosol] + HCO3- [cytosol] + prostaglandin F2beta [extracellular] ⇌ glutathionyl-leukotriene C4 [extracellular] + HCO3- [extracellular] + prostaglandin F2beta [cytosol]
   Genes: SLCO1B1

154. HMR_6205
   glutathionyl-leukotriene C4 [cytosol] + HCO3- [cytosol] + prostaglandin G2 [extracellular] ⇌ glutathionyl-leukotriene C4 [extracellular] + HCO3- [extracellular] + prostaglandin G2 [cytosol]
   Genes: SLCO1B1

155. HMR_6208
   glutathionyl-leukotriene C4 [cytosol] + HCO3- [cytosol] + prostaglandin H2 [extracellular] ⇌ glutathionyl-leukotriene C4 [extracellular] + HCO3- [extracellular] + prostaglandin H2 [cytosol]
   Genes: SLCO1B1

156. HMR_6211
   glutathionyl-leukotriene C4 [cytosol] + HCO3- [cytosol] + prostaglandin I2 [extracellular] ⇌ glutathionyl-leukotriene C4 [extracellular] + HCO3- [extracellular] + prostaglandin I2 [cytosol]
   Genes: SLCO1B1

157. Resistance-Nodulation-Cell Division (Rnd) Tcdb:2.A.60.1.14 (r2482)
   glutathionyl-leukotriene C4 [extracellular] + HCO3- [extracellular] + histamine [cytosol] → glutathionyl-leukotriene C4 [cytosol] + HCO3- [cytosol] + histamine [extracellular]
   Genes: SLCO1A2
   Evidence: PMID 14579113

158. ATP-Binding Cassette (ABC) Tcdb:3.A.1.208.15 (r1531), EC 2.3.1.86
   ATP [cytosol] + glutathionyl-leukotriene C4 [cytosol] + H2O [cytosol] → ADP [cytosol] + glutathionyl-leukotriene C4 [extracellular] + H+ [cytosol] + Pi [cytosol]
   Genes: ABCC5
   Evidence: PMID 16858612

159. Resistance-Nodulation-Cell Division (Rnd) Tcdb:2.A.60.1.14 (r2485)
   glutathionyl-leukotriene C4 [extracellular] + HCO3- [extracellular] + noradrenaline [cytosol] → glutathionyl-leukotriene C4 [cytosol] + HCO3- [cytosol] + noradrenaline [extracellular]
   Genes: SLCO1A2
   Evidence: PMID 14579113

160. Resistance-Nodulation-Cell Division (Rnd) Tcdb:2.A.60.1.14 (r2157)
   glutathionyl-leukotriene C4 [cytosol] + HCO3- [cytosol] + Chenodeoxycholate [extracellular] → glutathionyl-leukotriene C4 [extracellular] + HCO3- [extracellular] + Chenodeoxycholate [cytosol]
   Genes: SLCO1A2
   Evidence: PMID 11076394, 11076396, 14579113

161. ATP-Binding Cassette (ABC) Tcdb:3.A.1.208.2 (r0993)
   ATP [cytosol] + H2O [cytosol] + Chenodeoxycholate [cytosol] → ADP [cytosol] + H+ [cytosol] + Pi [cytosol] + Chenodeoxycholate [extracellular]
   Genes: ABCC2
   Evidence: PMID 14716480, 15209530, 15297262

162. Glycoside-Pentoside-Hexuronide (Gph):Cation Symporter Tcdb:2.A.28.1.1 (r1495)
   2 Na+ [extracellular] + Chenodeoxycholate [extracellular] → 2 Na+ [cytosol] + Chenodeoxycholate [cytosol]
   Genes: SLC10A1
   Evidence: PMID 11076396, 11819755, 17404808, 6384004

163. Formation of Sulfochenodeoxycholate (HC02220c)
   PAPS + Chenodeoxycholate → H+ + PAP + sulfochenodeoxycholate  (cytosol)
   Genes: SULT2A1
   Evidence: PMID 19131563, 16949895

164. Transport of Bile Acid, Sulfochenodeoxycholate, Active Transport (HC02220te)
   ATP [cytosol] + H2O [cytosol] + sulfochenodeoxycholate [cytosol] → ADP [cytosol] + H+ [cytosol] + Pi [cytosol] + sulfochenodeoxycholate [extracellular]
   Genes: ABCC2 or ABCC3 or ABCC4 or ABCG2
   Evidence: PMID 19498215

165. HMR_5439
   2 Na+ [extracellular] + sulfochenodeoxycholate [extracellular] → 2 Na+ [cytosol] + sulfochenodeoxycholate [cytosol]
   Genes: SLC10A1 or SLC10A2

166. Chenodeoxycholic acid 3-sulfate transport via bicarbonate countertransport (HC02220t)
   HCO3- [cytosol] + sulfochenodeoxycholate [extracellular] ⇌ HCO3- [extracellular] + sulfochenodeoxycholate [cytosol]
   Genes: SLCO1B3 or SLCO1B1
   Evidence: PMID 19131563

167. HMR_6140
   HCO3- [cytosol] + LTD4 [extracellular] + S-glutathionyl-2-4-dinitrobenzene [cytosol] ⇌ HCO3- [extracellular] + LTD4 [cytosol] + S-glutathionyl-2-4-dinitrobenzene [extracellular]
   Genes: SLCO1B1

168. HMR_6141
   HCO3- [cytosol] + LTD4 [extracellular] + S-glutathionyl-ethacrynic acid [cytosol] ⇌ HCO3- [extracellular] + LTD4 [cytosol] + S-glutathionyl-ethacrynic acid [extracellular]
   Genes: SLCO1B1

169. HMR_6146
   HCO3- [cytosol] + S-glutathionyl-2-4-dinitrobenzene [cytosol] + thromboxane B2 [extracellular] ⇌ HCO3- [extracellular] + S-glutathionyl-2-4-dinitrobenzene [extracellular] + thromboxane B2 [cytosol]
   Genes: SLCO1B1